One subsystem of 486.156 (emmamglass/ProbioticsAndWomensHealth), a genome-scale metabolic model of Neisseria lactamica: 14 reactions and 10 genes.
The model file names no subsystems; reactions are grouped by the subsystem or pathway that their identifiers have in BiGG, VMH, KEGG or MetaCyc, so a group may be only a fragment of its pathway.
Identifiers like nla:NLA_11450 are KEGG genes, often of other species, which seem to stand in for this genome's matching genes.

1. (E)-4-hydroxy-3-methylbut-2-en-1-yl-diphosphate:oxidized ferredoxin, EC 1.17.7.1
   2-C-methyl-D-erythritol2-4-cyclodiphosphate + 2 Reducedferredoxin + 2 H+ <-> 1-Hydroxy-2-methyl-2-butenyl 4-diphosphate + 2 Oxidizedferredoxin + H2O  (cytosol)
   Genes: nla:NLA_11450

2. (E)-4-hydroxy-3-methylbut-2-en-1-yl diphosphate reductase, EC 1.17.1.2
   NADH + H+ + 1-Hydroxy-2-methyl-2-butenyl 4-diphosphate -> H2O + NAD + DMAPP  (cytosol)
   Genes: sth:STH1670 or nla:NLA_17740

3. Isopentenylpyrophosphate Isomerase, EC 5.3.3.2
   Isopentenyldiphosphate <-> DMAPP  (cytosol)
   Genes: dcb:C3Y92_08365

4. (2E,6E)-farnesyl diphosphate synthetase, EC 2.5.1.1
   Isopentenyldiphosphate + DMAPP -> PPi + H+ + Geranyldiphosphate  (cytosol)
   Genes: nms:NMBM01240355_0265

5. (2E,6E)-farnesyl diphosphate synthase, EC 2.5.1.10
   Geranyldiphosphate + Isopentenyldiphosphate -> PPi + H+ + Farnesyldiphosphate  (cytosol)
   Genes: nms:NMBM01240355_0265

6. (2E,6E)-Farnesyl-Diphosphate:Isopentenyl-Diphosphate Farnesyltranstransferase (Adding 5 Isopentenyl Units), EC 2.5.1.90
   5 Isopentenyldiphosphate + Farnesyldiphosphate -> Farnesylfarnesylgeraniol + 5 PPi + 5 H+  (cytosol)
   Genes: nla:NLA_3830

7. (E)-4-hydroxy-3-methylbut-2-en-1-yl diphosphate reductase, EC 1.17.1.2
   NADPH + H+ + 1-Hydroxy-2-methyl-2-butenyl 4-diphosphate -> H2O + NADP + Isopentenyldiphosphate  (cytosol)
   Genes: sth:STH1670 or nla:NLA_17740

8. Di-Trans,Poly-Cis-Decaprenyl-Diphosphate:Isopentenyl-Diphosphate, EC 2.5.1.31
   trans,trans,cis-Geranylgeranyl diphosphate + 7 Isopentenyldiphosphate -> Bactoprenyl diphosphate + 7 PPi + 7 H+  (cytosol)
   Genes: nla:NLA_1340

9. Isopentenyl Phosphate Kinase, EC 2.7.4.-, 2.7.4.26
   Isopentenyl phosphate + ATP + H+ <-> ADP + Isopentenyldiphosphate  (cytosol)

10. Cdp-Me Kinase, EC 2.7.1.148
   4--cytidine5-diphospho-2-C-methyl-D-erythritol + ATP <-> 2-phospho-4--cytidine5-diphospho-2-C-methyl-D-erythritol + ADP + H+  (cytosol)
   Genes: nmn:NMCC_0833

11. 2-C-methyl-D-erythritol 2,4-cyclodiphosphate synthase, EC 4.6.1.12
   CMP + 2-C-methyl-D-erythritol2-4-cyclodiphosphate -> 2-phospho-4--cytidine5-diphospho-2-C-methyl-D-erythritol  (cytosol)
   Genes: nme:NMB1512

12. 1-Deoxy-D-xylulose-5-phosphate isomeroreductase, EC 1.1.1.267
   2-C-methyl-D-erythritol4-phosphate + NADP <-> NADPH + H+ + 1-deoxy-D-xylulose5-phosphate  (cytosol)
   Genes: nla:NLA_1320

13. ATP:(R)-mevalonate 5-phosphotransferase, EC 2.7.1.36
   Mevalonic acid + ATP <-> 5-phosphomevalonate + ADP + H+  (cytosol)

14. (R)-Mevalonate:NADP+ oxidoreductase (CoA acylating), EC 1.1.1.34
   2 NADP + CoA + Mevalonic acid <-> HMG-CoA + 2 NADPH + 2 H+  (cytosol)

Subsystem: Terpenoid backbone biosynthesis